A KEGG organism pathway
Organism: Pseudomonas putida S16 (Prokaryotes > Bacteria > other Gammaproteobacteria > Pseudomonas) (part 3 of 3)
Derived from the reference map by orthology, which does not show that the pathway is active here.

## Further reactions
- Ammonia <=> L-Glutamine. ATP + L-Glutamate + Ammonia <=> ADP + Orthophosphate + L-Glutamine (R00253, EC 6.3.1.2). Catalysed by glutamine synthetase: PPS_2194, PPS_2779, PPS_3155, PPS_3893, PPS_4893, PPS_5036, PPS_5037, PPS_5148.
- (S)-Ureidoglycine <=> (S)-Ureidoglycolate. (S)-Ureidoglycine + H2O <=> (S)-Ureidoglycolate + Ammonia (R05554, EC 3.5.3.26). Catalysed by (S)-ureidoglycine aminohydrolase: PPS_3024.
- (S)-Allantoin <=> (R)(-)-Allantoin (R03925, EC 5.1.99.3). Catalysed by allantoin racemase: PPS_3713.
- Acrylic acid <=> Propenoyl-CoA. Acetyl-CoA + Acrylic acid <=> Acetate + Propenoyl-CoA (R05509, EC 2.8.3.12). Catalysed by glutaconate CoA-transferase, subunit A: PPS_4278; glutaconate CoA-transferase, subunit B: PPS_4277.
- Acrylic acid <=> Acrylamide. Acrylic acid + Ammonia <=> Acrylamide + H2O (R05551, EC 3.5.1.4). Catalysed by amidase: PPS_2821, PPS_2983.
- 3'-Phosphoadenylyl sulfate <=> Adenylyl sulfate. 3'-Phosphoadenylyl sulfate + H2O <=> Adenylyl sulfate + Orthophosphate (R00508, EC 3.1.3.7). Catalysed by 3'(2'), 5'-bisphosphate nucleotidase: PPS_0254.
- O-Succinyl-L-homoserine + Hydrogen sulfide <=> L-Homocysteine + Succinate (R01288, EC 2.5.1.48, 2.5.1.-). Catalysed by cystathionine gamma-synthase: PPS_0659; O-succinylhomoserine sulfhydrylase: PPS_1588, PPS_3735.
- Hydrogen sulfide <=> Polysulfide. n Hydrogen sulfide + n Quinone <=> Polysulfide + n Hydroquinone (R10152, EC 1.8.5.4). Catalysed by sulfide:quinone oxidoreductase: PPS_0016.
- Thiosulfate <=> Sulfite. Thiosulfate + Cyanide ion <=> Sulfite + Thiocyanate (R01931, EC 2.8.1.1). Catalysed by thiosulfate/3-mercaptopyruvate sulfurtransferase: PPS_4750, PPS_4963; thiosulfate sulfurtransferase: PPS_0394.
- Parapyruvate <=> Pyruvate. Parapyruvate <=> 2 Pyruvate (R00008, EC 4.1.3.17). Catalysed by 4-hydroxy-4-methyl-2-oxoglutarate aldolase: PPS_2410.
- Carbamoyl phosphate <=> Ammonia + CO2. ATP + Ammonia + HCO3- <=> ADP + Carbamoyl phosphate + H2O (R00150, EC 2.7.2.2). Catalysed by carbamate kinase: PPS_1026.
- D-Glucose 1-phosphate <=> UDP-glucose. UTP + D-Glucose 1-phosphate <=> Diphosphate + UDP-glucose (R00289, EC 2.7.7.9). Catalysed by UTP--glucose-1-phosphate uridylyltransferase: PPS_3303.
- UDP-glucose <=> UDP-glucuronate. UDP-glucose + H2O + 2 NAD+ <=> UDP-glucuronate + 2 NADH + 2 H+ (R00286, EC 1.1.1.22). Catalysed by UDPglucose 6-dehydrogenase: PPS_2990.
- 4-Carboxy-4-hydroxy-2-oxoadipate <=> Pyruvate + Oxaloacetate. 4-Carboxy-4-hydroxy-2-oxoadipate <=> Oxaloacetate + Pyruvate (R00350, EC 4.1.3.17). Catalysed by 4-hydroxy-4-methyl-2-oxoglutarate aldolase: PPS_2410.
- O-Phospho-L-serine <=> L-Serine. O-Phospho-L-serine + H2O <=> L-Serine + Orthophosphate (R00582, EC 3.1.3.3). Catalysed by phosphoserine phosphatase: PPS_4752.
- (R)-Lactate <=> Pyruvate. (R)-Lactate + NAD+ <=> Pyruvate + NADH + H+ (R00704, EC 1.1.1.28). Catalysed by D-lactate dehydrogenase: PPS_1302.
- Ethanol <=> Acetaldehyde. Ethanol + NADP+ <=> Acetaldehyde + NADPH + H+ (R00746, EC 1.1.1.2). Catalysed by alcohol dehydrogenase (NADP+): PPS_3291.
- Ethanol <=> Acetaldehyde. Ethanol + NAD+ <=> Acetaldehyde + NADH + H+ (R00754, EC 1.1.1.1). Catalysed by S-(hydroxymethyl)glutathione dehydrogenase / alcohol dehydrogenase: PPS_0763, PPS_1210; alcohol dehydrogenase, propanol-preferring: PPS_3321.
- D-Fructose 1-phosphate <=> Glycerone phosphate. D-Fructose 1-phosphate <=> Glycerone phosphate + D-Glyceraldehyde (R02568, EC 4.1.2.13). Catalysed by fructose-bisphosphate aldolase, class II: PPS_4804.
- D-Glucono-1,5-lactone <=> D-Gluconic acid. D-Glucono-1,5-lactone + H2O <=> D-Gluconic acid (R01519, EC 3.1.1.17). Catalysed by gluconolactonase: PPS_1791.
- beta-D-Glucose <=> beta-D-Glucose 6-phosphate. ATP + beta-D-Glucose <=> ADP + beta-D-Glucose 6-phosphate (R01600, EC 2.7.1.2). Catalysed by glucokinase: PPS_1040.
- alpha-D-Glucose <=> alpha-D-Glucose 6-phosphate. ATP + alpha-D-Glucose <=> ADP + alpha-D-Glucose 6-phosphate (R01786, EC 2.7.1.2). Catalysed by glucokinase: PPS_1040.
- D-Glucose 1-phosphate <=> alpha-D-Glucose 6-phosphate (R00959, EC 5.4.2.2). Catalysed by phosphoglucomutase: PPS_3073; phosphomannomutase / phosphoglucomutase: PPS_1418, PPS_5138.
- Butanoyl-CoA <=> Crotonoyl-CoA. Butanoyl-CoA + NAD+ <=> Crotonoyl-CoA + NADH + H+ (R01171, EC 1.3.1.44). Catalysed by enoyl-[acyl-carrier protein] reductase / trans-2-enoyl-CoA reductase (NAD+): PPS_4463.
- Butanoyl-CoA <=> Crotonoyl-CoA. Butanoyl-CoA + FAD <=> FADH2 + Crotonoyl-CoA (R01175, EC 1.3.8.1). Catalysed by butyryl-CoA dehydrogenase: PPS_1828.
- Pyridoxamine <=> Pyridoxal. Pyridoxamine + H2O + Oxygen <=> Pyridoxal + Ammonia + Hydrogen peroxide (R01710, EC 1.4.3.5). Catalysed by pyridoxamine 5'-phosphate oxidase: PPS_4132.
- Pyridoxine <=> Pyridoxal. Pyridoxine + Oxygen <=> Pyridoxal + Hydrogen peroxide (R01711, EC 1.4.3.5). Catalysed by pyridoxamine 5'-phosphate oxidase: PPS_4132.
- L-Homoserine <=> O-Phospho-L-homoserine. ATP + L-Homoserine <=> ADP + O-Phospho-L-homoserine (R01771, EC 2.7.1.39). Catalysed by homoserine kinase type II: PPS_0086.
- O-Phospho-L-homoserine <=> L-Threonine. O-Phospho-L-homoserine + H2O <=> L-Threonine + Orthophosphate (R01466, EC 4.2.3.1). Catalysed by threonine synthase: PPS_0662, PPS_1121.
- L-Threonine <=> Glycine. L-Threonine <=> Glycine + Acetaldehyde (R00751, EC 4.1.2.48). Catalysed by threonine aldolase: PPS_0314.
- L-Homoserine <=> L-Aspartate 4-semialdehyde. L-Homoserine + NAD+ <=> L-Aspartate 4-semialdehyde + NADH + H+ (R01773, EC 1.1.1.3). Catalysed by homoserine dehydrogenase: PPS_0664, PPS_1120.
- L-Homoserine <=> L-Aspartate 4-semialdehyde. L-Homoserine + NADP+ <=> L-Aspartate 4-semialdehyde + NADPH + H+ (R01775, EC 1.1.1.3). Catalysed by homoserine dehydrogenase: PPS_0664, PPS_1120.
- L-Homoserine <=> O-Succinyl-L-homoserine. Succinyl-CoA + L-Homoserine <=> CoA + O-Succinyl-L-homoserine (R01777, EC 2.3.1.46). Catalysed by homoserine O-acetyltransferase/O-succinyltransferase: PPS_4942.
- epsilon-Caprolactone <=> 6-Hydroxyhexanoic acid. epsilon-Caprolactone + H2O <=> 6-Hydroxyhexanoic acid (R03751, EC 3.1.1.17). Catalysed by gluconolactonase: PPS_1791.
- N-Succinyl-LL-2,6-diaminoheptanedioate <=> LL-2,6-Diaminoheptanedioate. N-Succinyl-LL-2,6-diaminoheptanedioate + H2O <=> Succinate + LL-2,6-Diaminoheptanedioate (R02734, EC 3.5.1.18). Catalysed by succinyl-diaminopimelate desuccinylase: PPS_1175.
- LL-2,6-Diaminoheptanedioate <=> meso-2,6-Diaminoheptanedioate (R02735, EC 5.1.1.7). Catalysed by diaminopimelate epimerase: PPS_5082.
- meso-2,6-Diaminoheptanedioate <=> L-Lysine. meso-2,6-Diaminoheptanedioate <=> L-Lysine + CO2 (R00451, EC 4.1.1.20). Catalysed by diaminopimelate decarboxylase: PPS_1641, PPS_5081.
- L-Fuculose 1-phosphate <=> (S)-Lactaldehyde + Glycerone phosphate. L-Fuculose 1-phosphate <=> Glycerone phosphate + (S)-Lactaldehyde (R02262, EC 4.1.2.17). Catalysed by L-fuculose-phosphate aldolase: PPS_1629.
- D-Fructose <=> D-Fructose 1-phosphate. Protein N(pi)-phospho-L-histidine + D-Fructose <=> Protein histidine + D-Fructose 1-phosphate (R03232, EC 2.7.1.202). Catalysed by fructose PTS system EIIBC or EIIC component: PPS_0848.
- 2-Carboxy-2,5-dihydro-5-oxofuran-2-acetate <=> 3-Carboxy-cis,cis-muconate (R03307, EC 5.5.1.2). Catalysed by 3-carboxy-cis,cis-muconate cycloisomerase: PPS_4274.
- 2-Carboxy-2,5-dihydro-5-oxofuran-2-acetate <=> 2-Oxo-2,3-dihydrofuran-5-acetate. 2-Carboxy-2,5-dihydro-5-oxofuran-2-acetate <=> 2-Oxo-2,3-dihydrofuran-5-acetate + CO2 (R03470, EC 4.1.1.44). Catalysed by 4-carboxymuconolactone decarboxylase: PPS_0957, PPS_3143, PPS_4272.
- 3-Hydroxy-3-(4-methylpent-3-en-1-yl)glutaryl-CoA <=> 7-Methyl-3-oxo-6-octenoyl-CoA. 3-Hydroxy-3-(4-methylpent-3-en-1-yl)glutaryl-CoA <=> 7-Methyl-3-oxo-6-octenoyl-CoA + Acetate (R08090, EC 4.1.3.4). Catalysed by hydroxymethylglutaryl-CoA lyase: PPS_3032.
- 7-Methyl-3-oxo-6-octenoyl-CoA <=> 5-Methylhex-4-enoyl-CoA + Acetyl-CoA. 7-Methyl-3-oxo-6-octenoyl-CoA + CoA <=> 5-Methylhex-4-enoyl-CoA + Acetyl-CoA (R08091, EC 2.3.1.16). Catalysed by acetyl-CoA acyltransferase: PPS_1700.
- (2E)-5-Methylhexa-2,4-dienoyl-CoA <=> 3-Hydroxy-5-methylhex-4-enoyl-CoA. (2E)-5-Methylhexa-2,4-dienoyl-CoA + H2O <=> 3-Hydroxy-5-methylhex-4-enoyl-CoA (R08093, EC 4.2.1.17). Catalysed by enoyl-CoA hydratase: PPS_1829, PPS_2687; 3-hydroxyacyl-CoA dehydrogenase / enoyl-CoA hydratase / 3-hydroxybutyryl-CoA epimerase / enoyl-CoA isomerase: PPS_1699.
- 3-Hydroxy-5-methylhex-4-enoyl-CoA <=> 5-Methyl-3-oxo-4-hexenoyl-CoA. 3-Hydroxy-5-methylhex-4-enoyl-CoA + NAD+ <=> 5-Methyl-3-oxo-4-hexenoyl-CoA + NADH + H+ (R08094, EC 1.1.1.35). Catalysed by 3-hydroxyacyl-CoA dehydrogenase / enoyl-CoA hydratase / 3-hydroxybutyryl-CoA epimerase / enoyl-CoA isomerase: PPS_1699.
- 5-Methyl-3-oxo-4-hexenoyl-CoA <=> 3-Methylcrotonyl-CoA. 5-Methyl-3-oxo-4-hexenoyl-CoA + CoA <=> 3-Methylcrotonyl-CoA + Acetyl-CoA (R08095, EC 2.3.1.16). Catalysed by acetyl-CoA acyltransferase: PPS_1700.
- 2-Aminoethylphosphonate <=> Phosphonoacetaldehyde. 2-Aminoethylphosphonate + Pyruvate <=> Phosphonoacetaldehyde + L-Alanine (R04152, EC 2.6.1.37). Catalysed by 2-aminoethylphosphonate-pyruvate transaminase: PPS_1820.
- O-Phospho-L-serine <=> 3-Phosphonooxypyruvate. O-Phospho-L-serine + 2-Oxoglutarate <=> 3-Phosphonooxypyruvate + L-Glutamate (R04173, EC 2.6.1.52). Catalysed by phosphoserine aminotransferase: PPS_1409.
- 2,3,4,5-Tetrahydrodipicolinate <=> (2S,4S)-4-Hydroxy-2,3,4,5-tetrahydrodipicolinate. 2,3,4,5-Tetrahydrodipicolinate + NAD+ + H2O <=> (2S,4S)-4-Hydroxy-2,3,4,5-tetrahydrodipicolinate + NADH + H+ (R04198, EC 1.17.1.8). Catalysed by 4-hydroxy-tetrahydrodipicolinate reductase: PPS_4571.
- 2,3,4,5-Tetrahydrodipicolinate <=> (2S,4S)-4-Hydroxy-2,3,4,5-tetrahydrodipicolinate. 2,3,4,5-Tetrahydrodipicolinate + NADP+ + H2O <=> (2S,4S)-4-Hydroxy-2,3,4,5-tetrahydrodipicolinate + NADPH + H+ (R04199, EC 1.17.1.8). Catalysed by 4-hydroxy-tetrahydrodipicolinate reductase: PPS_4571.
- 3-Chloro-cis,cis-muconate <=> Protoanemonin. 3-Chloro-cis,cis-muconate <=> Protoanemonin + Hydrochloric acid + CO2 (R05390, EC 5.5.1.1). Catalysed by muconate cycloisomerase: PPS_3181.
- 2,3,4,5-Tetrahydrodipicolinate <=> N-Succinyl-2-L-amino-6-oxoheptanedioate. Succinyl-CoA + 2,3,4,5-Tetrahydrodipicolinate + H2O <=> CoA + N-Succinyl-2-L-amino-6-oxoheptanedioate (R04365, EC 2.3.1.117). Catalysed by 2,3,4,5-tetrahydropyridine-2,6-dicarboxylate N-succinyltransferase: PPS_1180.
- N-Succinyl-LL-2,6-diaminoheptanedioate <=> N-Succinyl-2-L-amino-6-oxoheptanedioate. N-Succinyl-LL-2,6-diaminoheptanedioate + 2-Oxoglutarate <=> N-Succinyl-2-L-amino-6-oxoheptanedioate + L-Glutamate (R04475, EC 2.6.1.17). Catalysed by acetylornithine/N-succinyldiaminopimelate aminotransferase: PPS_0368; N-succinyldiaminopimelate aminotransferase: PPS_1183.
- Ethanol <=> Acetaldehyde. Ethanol + 2 Ferricytochrome c <=> 2 Ferrocytochrome c + Acetaldehyde + 2 H+ (R05198, EC 1.1.2.8). Catalysed by alcohol dehydrogenase (cytochrome c): PPS_2221, PPS_2226.
- 2-Chloroethanol <=> Chloroacetaldehyde. 2-Chloroethanol + 2 Ferricytochrome c <=> Chloroacetaldehyde + 2 Ferrocytochrome c + 2 H+ (R05285, EC 1.1.2.8). Catalysed by alcohol dehydrogenase (cytochrome c): PPS_2221, PPS_2226.
- Chloroacetaldehyde <=> Chloroacetic acid. Chloroacetaldehyde + NAD+ + H2O <=> Chloroacetic acid + NADH + H+ (R05286, EC 1.2.1.3). Catalysed by aldehyde dehydrogenase (NAD+): PPS_3188.
- 4-Methylmuconolactone <=> 3-Methyl-cis,cis-hexadienedioate (R05300, EC 5.5.1.1). Catalysed by muconate cycloisomerase: PPS_3181.
- trans-3-Chloro-2-propene-1-ol <=> trans-3-Chloroallyl aldehyde. trans-3-Chloro-2-propene-1-ol + NAD+ <=> trans-3-Chloroallyl aldehyde + NADH + H+ (R05233, EC 1.1.1.1). Catalysed by S-(hydroxymethyl)glutathione dehydrogenase / alcohol dehydrogenase: PPS_0763, PPS_1210; alcohol dehydrogenase, propanol-preferring: PPS_3321.
- trans-3-Chloroallyl aldehyde <=> trans-3-Chloroacrylic acid. trans-3-Chloroallyl aldehyde + H2O <=> trans-3-Chloroacrylic acid + 2 H+ (R05237, EC 1.2.1.3). Catalysed by aldehyde dehydrogenase (NAD+): PPS_3188.
- cis-3-Chloro-2-propene-1-ol <=> cis-3-Chloroallyl aldehyde. cis-3-Chloro-2-propene-1-ol + NAD+ <=> cis-3-Chloroallyl aldehyde + NADH + H+ (R05234, EC 1.1.1.1). Catalysed by S-(hydroxymethyl)glutathione dehydrogenase / alcohol dehydrogenase: PPS_0763, PPS_1210; alcohol dehydrogenase, propanol-preferring: PPS_3321.
- cis-3-Chloroallyl aldehyde <=> cis-3-Chloroacrylic acid. cis-3-Chloroallyl aldehyde + H2O <=> cis-3-Chloroacrylic acid + 2 H+ (R05238, EC 1.2.1.3). Catalysed by aldehyde dehydrogenase (NAD+): PPS_3188.
- Fluorene <=> Fluoren-9-ol. Fluorene + Oxygen + NADH + H+ <=> Fluoren-9-ol + NAD+ + H2O (R05422, EC 1.14.12.12, 1.14.12.-). Catalysed by naphthalene 1,2-dioxygenase ferredoxin component: PPS_2607.
- Fluorene <=> (+)-(3S,4R)-cis-3,4-Dihydroxy-3,4-dihydrofluorene. Fluorene + Oxygen + NADH + H+ <=> (+)-(3S,4R)-cis-3,4-Dihydroxy-3,4-dihydrofluorene + NAD+ (R05423, EC 1.14.12.12). Catalysed by naphthalene 1,2-dioxygenase ferredoxin component: PPS_2607.
- Ethylbenzene <=> Styrene. Ethylbenzene <=> Styrene + 2 H+ (R05424, EC 1.14.12.12). Catalysed by naphthalene 1,2-dioxygenase ferredoxin component: PPS_2607.
- Phenylacetaldehyde <=> Phenylacetic acid. Phenylacetaldehyde + NAD+ + H2O <=> Phenylacetic acid + NADH + H+ (R02536, EC 1.2.1.39). Catalysed by phenylacetaldehyde dehydrogenase: PPS_2384, PPS_2942.
- Ethylbenzene <=> (S)-1-Phenylethanol. Ethylbenzene + Oxygen + NADH + H+ <=> (S)-1-Phenylethanol + NAD+ + H2O (R05425, EC 1.14.12.12). Catalysed by naphthalene 1,2-dioxygenase ferredoxin component: PPS_2607.
- Acetophenone <=> 2-Hydroxyacetophenone. 2 Acetophenone + Oxygen <=> 2 2-Hydroxyacetophenone (R05427, EC 1.14.12.12). Catalysed by naphthalene 1,2-dioxygenase ferredoxin component: PPS_2607.
- Benzoylacetyl-CoA <=> Benzoyl-CoA. Benzoylacetyl-CoA + CoA <=> Benzoyl-CoA + Acetyl-CoA (R05506, EC 2.3.1.16). Catalysed by acetyl-CoA acyltransferase: PPS_1700.
- (S)-1-Phenylethanol <=> Acetophenone. (S)-1-Phenylethanol + Oxygen + NADH + H+ <=> Acetophenone + NAD+ + 2 H2O (R05426, EC 1.14.12.12). Catalysed by naphthalene 1,2-dioxygenase ferredoxin component: PPS_2607.
- 4-Chlorocatechol <=> 3-Chloro-cis,cis-muconate. 4-Chlorocatechol + Oxygen <=> 3-Chloro-cis,cis-muconate (R04258, EC 1.13.11.1). Catalysed by catechol 1,2-dioxygenase: PPS_2760, PPS_3179.
- 1-Methylnaphthalene <=> cis-1,2-Dihydroxy-1,2-dihydro-8-methylnaphthalene. 1-Methylnaphthalene + Oxygen + NADH + H+ <=> cis-1,2-Dihydroxy-1,2-dihydro-8-methylnaphthalene + NAD+ (R06909, EC 1.14.12.12). Catalysed by naphthalene 1,2-dioxygenase ferredoxin component: PPS_2607.
- 1-Hydroxymethylnaphthalene <=> 1-Naphthaldehyde. 1-Hydroxymethylnaphthalene + NAD+ <=> 1-Naphthaldehyde + NADH + H+ (R06917, EC 1.1.1.1). Catalysed by S-(hydroxymethyl)glutathione dehydrogenase / alcohol dehydrogenase: PPS_0763, PPS_1210; alcohol dehydrogenase, propanol-preferring: PPS_3321.
- (2-Naphthyl)methanol <=> 2-Naphthaldehyde. (2-Naphthyl)methanol + NAD+ <=> 2-Naphthaldehyde + NADH + H+ (R06927, EC 1.1.1.1). Catalysed by S-(hydroxymethyl)glutathione dehydrogenase / alcohol dehydrogenase: PPS_0763, PPS_1210; alcohol dehydrogenase, propanol-preferring: PPS_3321.
- (2-Naphthyl)methanol <=> cis-1,2-Dihydroxy-1,2-dihydro-7-hydroxymethylnaphthalene. (2-Naphthyl)methanol + Oxygen + NADH + H+ <=> cis-1,2-Dihydroxy-1,2-dihydro-7-hydroxymethylnaphthalene + NAD+ (R06930, EC 1.14.12.12). Catalysed by naphthalene 1,2-dioxygenase ferredoxin component: PPS_2607.
- 2-Methylnaphthalene <=> cis-1,2-Dihydroxy-1,2-dihydro-7-methylnaphthalene. 2-Methylnaphthalene + Oxygen + NADH + H+ <=> cis-1,2-Dihydroxy-1,2-dihydro-7-methylnaphthalene + NAD+ (R06937, EC 1.14.12.12). Catalysed by naphthalene 1,2-dioxygenase ferredoxin component: PPS_2607.
- 2-Phenylacetamide <=> Phenylacetic acid. 2-Phenylacetamide + H2O <=> Phenylacetic acid + Ammonia (R02540, EC 3.5.1.4). Catalysed by amidase: PPS_2821, PPS_2983.
- Anthracene <=> Anthracene-cis-1,2-dihydrodiol. Anthracene + Oxygen + NADH + H+ <=> Anthracene-cis-1,2-dihydrodiol + NAD+ (R07704, EC 1.14.12.12). Catalysed by naphthalene 1,2-dioxygenase ferredoxin component: PPS_2607.
- Nitrobenzene <=> Catechol. Nitrobenzene + Oxygen + NADH + H+ <=> Catechol + Nitrite + NAD+ (R07706, EC 1.14.12.23). Catalysed by naphthalene 1,2-dioxygenase ferredoxin component: PPS_2607.
- Benzamide <=> Benzoate. Benzamide + H2O <=> Benzoate + Ammonia (R05590, EC 3.5.1.4). Catalysed by amidase: PPS_2821, PPS_2983.
- Trinitrotoluene <=> 4-Hydroxylamino-2,6-dinitrotoluene. Trinitrotoluene + 2 NADPH + 2 H+ <=> 4-Hydroxylamino-2,6-dinitrotoluene + 2 NADP+ + H2O (R08014, EC 1.-.-.-). Catalysed by nitroreductase / dihydropteridine reductase: PPS_3285; N-ethylmaleimide reductase: PPS_0758, PPS_2076.
- Trinitrotoluene <=> 4-Hydroxylamino-2,6-dinitrotoluene. Trinitrotoluene + 2 NADH + 2 H+ <=> 4-Hydroxylamino-2,6-dinitrotoluene + 2 NAD+ + H2O (R08017, EC 1.-.-.-). Catalysed by nitroreductase / dihydropteridine reductase: PPS_3285; N-ethylmaleimide reductase: PPS_0758, PPS_2076.
- Trinitrotoluene <=> 2-Hydroxylamino-4,6-dinitrotoluene. Trinitrotoluene + 2 NADH + 2 H+ <=> 2-Hydroxylamino-4,6-dinitrotoluene + 2 NAD+ + H2O (R08042, EC 1.-.-.-). Catalysed by nitroreductase / dihydropteridine reductase: PPS_3285; N-ethylmaleimide reductase: PPS_0758, PPS_2076.
- 2-Fluorobenzoate <=> 2-Fluorocyclohexadiene-cis,cis-1,2-diol-1-carboxylate. 2-Fluorobenzoate + NADH + H+ + Oxygen <=> 2-Fluorocyclohexadiene-cis,cis-1,2-diol-1-carboxylate + NAD+ (R08100, EC 1.14.12.10). Catalysed by benzoate/toluate 1,2-dioxygenase subunit alpha: PPS_2765; benzoate/toluate 1,2-dioxygenase subunit beta: PPS_2764; benzoate/toluate 1,2-dioxygenase reductase component: PPS_2763.
- 2-Fluorobenzoate <=> 6-Fluorocyclohexadiene-cis,cis-1,2-diol-1-carboxylate. 2-Fluorobenzoate + NADH + H+ + Oxygen <=> 6-Fluorocyclohexadiene-cis,cis-1,2-diol-1-carboxylate + NAD+ (R08101, EC 1.14.12.10). Catalysed by benzoate/toluate 1,2-dioxygenase subunit alpha: PPS_2765; benzoate/toluate 1,2-dioxygenase subunit beta: PPS_2764; benzoate/toluate 1,2-dioxygenase reductase component: PPS_2763.
- 3-Fluorocatechol <=> 2-Fluoro-cis,cis-muconate. 3-Fluorocatechol + Oxygen <=> 2-Fluoro-cis,cis-muconate (R08114, EC 1.13.11.1). Catalysed by catechol 1,2-dioxygenase: PPS_2760, PPS_3179.
- 4-Fluorocatechol <=> 3-Fluoro-cis,cis-muconate. 4-Fluorocatechol + Oxygen <=> 3-Fluoro-cis,cis-muconate (R08115, EC 1.13.11.1). Catalysed by catechol 1,2-dioxygenase: PPS_2760, PPS_3179.
- 3-Fluoro-cis,cis-muconate <=> 4-Fluoromuconolactone (R08116, EC 5.5.1.1). Catalysed by muconate cycloisomerase: PPS_3181.
- 3-Fluorobenzoate <=> 3-Fluorocyclohexadiene-cis,cis-1,2-diol-1-carboxylate. 3-Fluorobenzoate + NADH + Oxygen + H+ <=> 3-Fluorocyclohexadiene-cis,cis-1,2-diol-1-carboxylate + NAD+ (R08108, EC 1.14.12.10). Catalysed by benzoate/toluate 1,2-dioxygenase subunit alpha: PPS_2765; benzoate/toluate 1,2-dioxygenase subunit beta: PPS_2764; benzoate/toluate 1,2-dioxygenase reductase component: PPS_2763.
- 3-Fluorocyclohexadiene-cis,cis-1,2-diol-1-carboxylate <=> 3-Fluorocatechol. 3-Fluorocyclohexadiene-cis,cis-1,2-diol-1-carboxylate + NAD+ <=> 3-Fluorocatechol + NADH + CO2 + H+ (R08111, EC 1.3.1.25). Catalysed by dihydroxycyclohexadiene carboxylate dehydrogenase: PPS_2762.
- 3-Fluorobenzoate <=> 5-Fluorocyclohexadiene-cis,cis-1,2-diol-1-carboxylate. 3-Fluorobenzoate + NADH + H+ + Oxygen <=> 5-Fluorocyclohexadiene-cis,cis-1,2-diol-1-carboxylate + NAD+ (R08109, EC 1.14.12.10). Catalysed by benzoate/toluate 1,2-dioxygenase subunit alpha: PPS_2765; benzoate/toluate 1,2-dioxygenase subunit beta: PPS_2764; benzoate/toluate 1,2-dioxygenase reductase component: PPS_2763.
- 5-Fluorocyclohexadiene-cis,cis-1,2-diol-1-carboxylate <=> 4-Fluorocatechol. 5-Fluorocyclohexadiene-cis,cis-1,2-diol-1-carboxylate + NAD+ <=> 4-Fluorocatechol + NADH + CO2 + H+ (R08112, EC 1.3.1.25). Catalysed by dihydroxycyclohexadiene carboxylate dehydrogenase: PPS_2762.
- 4-Fluorobenzoate <=> 4-Fluorocyclohexadiene-cis,cis-1,2-diol-1-carboxylate. 4-Fluorobenzoate + NADH + H+ + Oxygen <=> 4-Fluorocyclohexadiene-cis,cis-1,2-diol-1-carboxylate + NAD+ (R08110, EC 1.14.12.10). Catalysed by benzoate/toluate 1,2-dioxygenase subunit alpha: PPS_2765; benzoate/toluate 1,2-dioxygenase subunit beta: PPS_2764; benzoate/toluate 1,2-dioxygenase reductase component: PPS_2763.
- 4-Fluorocyclohexadiene-cis,cis-1,2-diol-1-carboxylate <=> 4-Fluorocatechol. 4-Fluorocyclohexadiene-cis,cis-1,2-diol-1-carboxylate + NAD+ <=> 4-Fluorocatechol + NADH + CO2 + H+ (R08113, EC 1.3.1.25). Catalysed by dihydroxycyclohexadiene carboxylate dehydrogenase: PPS_2762.
- L-Fuconate <=> 2-Dehydro-3-deoxy-L-fuconate. L-Fuconate <=> 2-Dehydro-3-deoxy-L-fuconate + H2O (R03688, EC 4.2.1.68). Catalysed by L-fuconate dehydratase: PPS_2432.
- Tetrachlorocatechol <=> Tetrachloro-cis,cis-muconate. Tetrachlorocatechol + Oxygen <=> Tetrachloro-cis,cis-muconate (R09134, EC 1.13.11.1). Catalysed by catechol 1,2-dioxygenase: PPS_2760, PPS_3179.
- Benzo[a]pyrene <=> Benzo[a]pyrene-cis-9,10-dihydrodiol. Benzo[a]pyrene + Oxygen + NADH + H+ <=> Benzo[a]pyrene-cis-9,10-dihydrodiol + NAD+ (R09159, EC 1.14.12.12). Catalysed by naphthalene 1,2-dioxygenase ferredoxin component: PPS_2607.
- 2,4-Dinitrotoluene <=> 4-Methyl-5-nitrocatechol. 2,4-Dinitrotoluene + NADH + Oxygen + H+ <=> 4-Methyl-5-nitrocatechol + NAD+ + Nitrite (R09233, EC 1.14.12.24). Catalysed by naphthalene 1,2-dioxygenase ferredoxin component: PPS_2607.
- Ethanol <=> Acetaldehyde. Ethanol + Ubiquinone <=> Acetaldehyde + Ubiquinol (R09479, EC 1.1.5.5). Catalysed by alcohol dehydrogenase (quinone), cytochrome c subunit: PPS_2859, PPS_3112.
- Methanesulfonic acid <=> Sulfite. Methanesulfonic acid + Reduced FMN + Oxygen <=> FMN + Sulfite + H2O + Formaldehyde (R10206, EC 1.14.14.34, 1.14.14.5). Catalysed by FMN reductase: PPS_0229; alkanesulfonate monooxygenase: PPS_0231.
- 3,24-Dioxocholest-4-en-26-oyl-CoA <=> 3-Oxochol-4-en-24-oyl-CoA. 3,24-Dioxocholest-4-en-26-oyl-CoA + CoA <=> 3-Oxochol-4-en-24-oyl-CoA + Propanoyl-CoA (R13467, EC 2.3.1.16). Catalysed by acetyl-CoA acyltransferase: PPS_1700.
- 3,22-Dioxochol-4-en-24-oyl-CoA <=> 3-Oxopregnene-20-carboxyl-CoA. 3,22-Dioxochol-4-en-24-oyl-CoA + CoA <=> 3-Oxopregnene-20-carboxyl-CoA + Acetyl-CoA (R13471, EC 2.3.1.16). Catalysed by acetyl-CoA acyltransferase: PPS_1700.
- 3-[(3aS,4S,5R,7aS)-5-Hydroxy-7a-methyl-1-oxooctahydro-1H-inden-4-yl]-3-oxopropanoyl-CoA <=> (3aS,4S,5R,7aS)-5-Hydroxy-7a-methyl-1-oxooctahydro-1H-indene-4-carboxyl-CoA + Acetyl-CoA. 3-[(3aS,4S,5R,7aS)-5-Hydroxy-7a-methyl-1-oxooctahydro-1H-inden-4-yl]-3-oxopropanoyl-CoA + CoA <=> (3aS,4S,5R,7aS)-5-Hydroxy-7a-methyl-1-oxooctahydro-1H-indene-4-carboxyl-CoA + Acetyl-CoA (R13479, EC 2.3.1.16). Catalysed by acetyl-CoA acyltransferase: PPS_1700.
- 9-Carboxy-6-methyl-3,7-dioxononanoyl-CoA <=> 7-Carboxy-4-methyl-5-oxoheptanoyl-CoA. 9-Carboxy-6-methyl-3,7-dioxononanoyl-CoA + CoA <=> 7-Carboxy-4-methyl-5-oxoheptanoyl-CoA + Acetyl-CoA (R13483, EC 2.3.1.16). Catalysed by acetyl-CoA acyltransferase: PPS_1700.
- Guanidine <=> Carboxyguanidine. ATP + Guanidine + HCO3- <=> ADP + Orthophosphate + Carboxyguanidine (R13626, EC 6.3.4.26). Catalysed by urea/guanidine carboxylase: PPS_2164.

## Other genes on the map
- PPS_0913: ferredoxin, 2Fe-2S type, ISC system [K04755]

The pathway described above: Microbial metabolism in diverse environments - Pseudomonas putida S16
KEGG pathway ppt01120

## Modules complete in this genome
- Pentose phosphate pathway (Pentose phosphate cycle) (M00004)
- Pentose phosphate pathway, oxidative phase, glucose-6P => ribulose-5P (M00006)
- Pentose phosphate pathway, non-oxidative phase, fructose-6P => ribose-5P (M00007)
- Entner-Doudoroff pathway, glucose-6P => glyceraldehyde-3P + pyruvate (M00008)
- Assimilatory sulfate reduction, sulfate => H2S (M00176)
- Benzoate degradation, benzoate => catechol / methylbenzoate => methylcatechol (M00551)
- Catechol ortho-cleavage, catechol => 3-oxoadipate (M00568)
- CAM (Crassulacean acid metabolism), dark (M00168)
- Nicotine degradation, pyrrolidine pathway, nicotine => succinate semialdehyde (M00811)
- Lysine degradation, bacteria, L-lysine => glutarate => succinate/acetyl-CoA (M00957)
- Lysine degradation, bacteria, L-lysine => D-lysine => succinate (M00960)
- Ectoine degradation, ectoine => aspartate (M00919)
- Methylcitrate cycle (M00982)
